Glyoxylate and dicarboxylate metabolism - Rhizorhabdus wittichii DC-6
KEGG pathway sphd00630
Organism: Rhizorhabdus wittichii DC-6 (Prokaryotes > Bacteria > Alphaproteobacteria > Rhizorhabdus)
Genes are placed on KEGG's reference pathway by orthology. The organism may not use every step.
Class: Metabolism > Carbohydrate metabolism

Glyoxylate cycle (module M00012, complete in this genome):
1. Acetyl-CoA + Oxaloacetate <=> Citrate. Citrate + CoA <=> Acetyl-CoA + H2O + Oxaloacetate (R00351, EC 2.3.3.1). Catalysed by citrate synthase: HY78_09495, HY78_30045.
2. Citrate <=> cis-Aconitate. Citrate <=> cis-Aconitate + H2O (R01325, EC 4.2.1.3). Catalysed by aconitate hydratase: HY78_11855; aconitate hydratase 2 / 2-methylisocitrate dehydratase: HY78_11850.
3. cis-Aconitate <=> Isocitrate. Isocitrate <=> cis-Aconitate + H2O (R01900, EC 4.2.1.3). Catalysed by aconitate hydratase: HY78_11855; aconitate hydratase 2 / 2-methylisocitrate dehydratase: HY78_11850.
4. Isocitrate => Glyoxylate. Isocitrate <=> Succinate + Glyoxylate (R00479, EC 4.1.3.1). Catalysed by isocitrate/methylisocitrate lyase: HY78_10860.
5. Acetyl-CoA + Glyoxylate <=> (S)-Malate. (S)-Malate + CoA <=> Acetyl-CoA + H2O + Glyoxylate (R00472, EC 2.3.3.9). Catalysed by malate synthase: HY78_05045.
6. (S)-Malate <=> Oxaloacetate. (S)-Malate + NAD+ <=> Oxaloacetate + NADH + H+ (R00342, EC 1.1.1.37). Catalysed by malate dehydrogenase: HY78_20070.

Propanoyl-CoA metabolism, propanoyl-CoA => succinyl-CoA (module M00741, complete in this genome):
1. Propanoyl-CoA => (S)-Methylmalonyl-CoA. ATP + Propanoyl-CoA + HCO3- <=> ADP + Orthophosphate + (S)-Methylmalonyl-CoA (R01859, EC 6.4.1.3). Catalysed by propionyl-CoA carboxylase alpha subunit: HY78_11045; propionyl-CoA carboxylase beta subunit: HY78_11020.
2. (S)-Methylmalonyl-CoA => (R)-Methylmalonyl-CoA. (R)-Methylmalonyl-CoA <=> (S)-Methylmalonyl-CoA (R02765, EC 5.1.99.1). Catalysed by methylmalonyl-CoA/ethylmalonyl-CoA epimerase: HY78_11030, HY78_26585.
3. (R)-Methylmalonyl-CoA <=> Succinyl-CoA (R00833, EC 5.4.99.2). Catalysed by methylmalonyl-CoA mutase: HY78_11035.

Photorespiration (module M00532, partly present):
1. D-Ribulose 1,5-bisphosphate => 2-Phosphoglycolate + 3-Phospho-D-glycerate. Reaction R03140. No gene is listed for this step.
2. 2-Phosphoglycolate => Glycolate. 2-Phosphoglycolate + H2O <=> Glycolate + Orthophosphate (R01334, EC 3.1.3.18). Catalysed by phosphoglycolate phosphatase: HY78_02530, HY78_11960.
3. Glycolate + Oxygen <=> Glyoxylate + Hydrogen peroxide (R00475, EC 1.1.3.15). Catalysed by glycolate dehydrogenase FAD-linked subunit: HY78_21560; glycolate dehydrogenase FAD-binding subunit: HY78_21555; glycolate dehydrogenase iron-sulfur subunit: HY78_21550.
4. Hydrogen peroxide => Oxygen. 2 Hydrogen peroxide <=> Oxygen + 2 H2O (R00009, EC 1.11.1.6). Catalysed by catalase: HY78_05600, HY78_26810.
5. From the product of step 3: Glyoxylate + L-Glutamate => 2-Oxoglutarate + Glycine. Glycine + 2-Oxoglutarate <=> Glyoxylate + L-Glutamate (R00372, EC 2.6.1.44). Catalysed by alanine-glyoxylate transaminase / serine-glyoxylate transaminase / serine-pyruvate transaminase: HY78_29925.
* Alternative to step 5: Glyoxylate => Glycine. L-Alanine + Glyoxylate <=> Pyruvate + Glycine (R00369, EC 2.6.1.44). Catalysed by alanine-glyoxylate transaminase / serine-glyoxylate transaminase / serine-pyruvate transaminase: HY78_29925.
6. Glycine => L-Serine. 5,10-Methylenetetrahydrofolate + Glycine + H2O <=> Tetrahydrofolate + L-Serine (R00945, EC 2.1.2.1). Catalysed by glycine hydroxymethyltransferase: glyA (HY78_20920).
7. L-Serine + Glyoxylate <=> Hydroxypyruvate + Glycine (R00588, EC 2.6.1.45). Catalysed by alanine-glyoxylate transaminase / serine-glyoxylate transaminase / serine-pyruvate transaminase: HY78_29925.
8. Hydroxypyruvate => D-Glycerate. D-Glycerate + NAD+ <=> Hydroxypyruvate + NADH + H+ (R01388, EC 1.1.1.26). Catalysed by glyoxylate reductase: HY78_02330.
9. D-Glycerate => 3-Phospho-D-glycerate. ATP + D-Glycerate <=> ADP + 3-Phospho-D-glycerate (R01514, EC 2.7.1.31). Catalysed by D-glycerate 3-kinase: HY78_16215.
10. From the product of step 7: Glycine => Ammonia. Glycine + Tetrahydrofolate + NAD+ <=> 5,10-Methylenetetrahydrofolate + Ammonia + CO2 + NADH + H+ (R01221, EC 1.4.1.27). Catalysed by glycine cleavage system P protein (glycine dehydrogenase) subunit 1: HY78_12035; glycine cleavage system P protein (glycine dehydrogenase) subunit 2: HY78_12030; dihydrolipoyl dehydrogenase: HY78_19745, HY78_20090, HY78_22800; glycine cleavage system T protein (aminomethyltransferase): HY78_12045; glycine cleavage system H protein: HY78_12040.

Ethylmalonyl pathway (module M00373, partly present):
1. Acetyl-CoA => Acetoacetyl-CoA. 2 Acetyl-CoA <=> CoA + Acetoacetyl-CoA (R00238, EC 2.3.1.9). Catalysed by acetyl-CoA C-acetyltransferase: HY78_06090, HY78_06120, HY78_06260, HY78_11025, HY78_17625, HY78_23500, HY78_28920, HY78_16305, HY78_24790, HY78_16730, HY78_21485, HY78_17760, HY78_26385, HY78_18260, HY78_18395.
2. Acetoacetyl-CoA => (R)-3-Hydroxybutanoyl-CoA. (R)-3-Hydroxybutanoyl-CoA + NADP+ <=> Acetoacetyl-CoA + NADPH + H+ (R01977, EC 1.1.1.36). Catalysed by acetoacetyl-CoA reductase: HY78_02250.
3. (R)-3-Hydroxybutanoyl-CoA => Crotonoyl-CoA. Reaction R03027. No gene is listed for this step.
4. Crotonoyl-CoA => (2S)-Ethylmalonyl-CoA. Reaction R09291. No gene is listed for this step.
5. (2S)-Ethylmalonyl-CoA <=> (2R)-Ethylmalonyl-CoA (R09979, EC 5.1.99.1). Catalysed by methylmalonyl-CoA/ethylmalonyl-CoA epimerase: HY78_11030, HY78_26585.
6. (2R)-Ethylmalonyl-CoA => (2S)-Methylsuccinyl-CoA. Reaction R09292. No gene is listed for this step.
7. (2S)-Methylsuccinyl-CoA => 2-Methylfumaryl-CoA. (2S)-Methylsuccinyl-CoA + Electron-transferring flavoprotein <=> 2-Methylfumaryl-CoA + Reduced electron-transferring flavoprotein (R09293, EC 1.3.8.12). Catalysed by (2S)-methylsuccinyl-CoA dehydrogenase: HY78_18255.
8. 2-Methylfumaryl-CoA => L-erythro-3-Methylmalyl-CoA. Reaction R05076. No gene is listed for this step.
9. L-erythro-3-Methylmalyl-CoA => Propanoyl-CoA + Glyoxylate. Reaction R00934. No gene is listed for this step.
10. Glyoxylate <=> L-Malyl-CoA. Reaction R00473. No gene is listed for this step.
11. L-Malyl-CoA => (S)-Malate. Reaction R10612. No gene is listed for this step.
12. From the product of step 9: Propanoyl-CoA => (S)-Methylmalonyl-CoA. Reaction R01859 (HY78_11045, HY78_11020), as in step 1 of module M00741.
13. (S)-Methylmalonyl-CoA => (R)-Methylmalonyl-CoA. Reaction R02765 (HY78_11030, HY78_26585), as in step 2 of module M00741.
14. (R)-Methylmalonyl-CoA => Succinyl-CoA. Reaction R00833 (HY78_11035), as in step 3 of module M00741.

Further reactions:
* L-Aspartate + Glyoxylate => Glycine + Oxaloacetate. Glycine + Oxaloacetate <=> Glyoxylate + L-Aspartate (R00373, EC 2.6.1.35). Catalysed by glycine---oxaloacetate transaminase: HY78_29925.
* Formate <=> CO2. Formate + NAD+ <=> H+ + CO2 + NADH (R00519, EC 1.17.1.9). Catalysed by formate dehydrogenase major subunit: HY78_19185; formate dehydrogenase iron-sulfur subunit: HY78_19180; formate dehydrogenase subunit delta: HY78_19190; formate dehydrogenase subunit gamma: HY78_19175.
* Glycolate => Glyoxylate. Glycolate + Acceptor <=> Glyoxylate + Reduced acceptor (R00476, EC 1.1.99.14). Catalysed by glycolate dehydrogenase FAD-linked subunit: HY78_21560; glycolate dehydrogenase FAD-binding subunit: HY78_21555; glycolate dehydrogenase iron-sulfur subunit: HY78_21550.
* Glycolate <=> Glyoxylate. Glycolate + NAD+ <=> Glyoxylate + NADH + H+ (R00717, EC 1.1.1.26). Catalysed by glyoxylate reductase: HY78_02330.
* L-Glutamate => L-Glutamine. ATP + L-Glutamate + Ammonia <=> ADP + Orthophosphate + L-Glutamine (R00253, EC 6.3.1.2). Catalysed by glutamine synthetase: HY78_00270, HY78_17250.
* Acetate => Acetyl-CoA. ATP + Acetate + CoA <=> AMP + Diphosphate + Acetyl-CoA (R00235, EC 6.2.1.1). Catalysed by acetyl-CoA synthetase: HY78_06900, HY78_07975, HY78_23255, HY78_28895.
* 4-Hydroxy-2-oxoglutarate <=> Pyruvate + Glyoxylate (R00470, EC 4.1.3.42). Catalysed by 2-dehydro-3-deoxyphosphogluconate aldolase / (4S)-4-hydroxy-2-oxoglutarate aldolase: HY78_17455, HY78_16155.
* N-Formylderivatives => Formate. Formamide + H2O <=> Formate + Ammonia (R00524, EC 3.5.1.49). Catalysed by formamidase: HY78_21690.
* N-Formylderivatives => Formate. N-Formyl-L-glutamate + H2O <=> Formate + L-Glutamate (R00525, EC 3.5.1.68). Catalysed by N-formylglutamate deformylase: HY78_01985.
* N-Formylderivatives => Formate. 10-Formyltetrahydrofolate + H2O <=> Formate + Tetrahydrofolate (R00944, EC 3.5.1.10). Catalysed by formyltetrahydrofolate deformylase: HY78_21815, HY78_20790.

Modules complete in this genome:
* Glyoxylate cycle (M00012)
* Propanoyl-CoA metabolism, propanoyl-CoA => succinyl-CoA (M00741)
* Glycine cleavage system (M00621)
